One subsystem of EMBL GEMs Corynebacterium phoceense MC1, a genome-scale metabolic model of Corynebacterium phoceense MC1: 8 reactions and 6 genes.
The model file names no subsystems; reactions are grouped by the subsystem or pathway that their identifiers have in BiGG, VMH, KEGG or MetaCyc, so a group may be only a fragment of its pathway.

reaction | equation | compartment | EC | gene rule | PMID
Glucose 6-phosphate dehydrogenase | D-Glucose 6-phosphate + NADP+ ⇌ 6-phospho-D-glucono-1,5-lactone + H+ + NADPH | cytosol | 1.1.1.49 | - | -
6-phosphogluconolactonase | 6-phospho-D-glucono-1,5-lactone + H2O → 6-Phospho-D-gluconate + H+ | cytosol | 3.1.1.31 | pgl [WP_066493219_1] | -
Phosphogluconate dehydrogenase | 6-Phospho-D-gluconate + NADP+ → CO2 + NADPH + D-Ribulose 5-phosphate | cytosol | 1.1.1.44 | gndA [WP_066488038_1] | -
Ribulose 5-phosphate 3-epimerase | D-Ribulose 5-phosphate ⇌ D-Xylulose 5-phosphate | cytosol | 5.1.3.1 | rpe [WP_068801794_1] | -
Transketolase | Alpha-D-Ribose 5-phosphate + D-Xylulose 5-phosphate ⇌ Glyceraldehyde 3-phosphate + Sedoheptulose 7-phosphate | cytosol | 2.2.1.1 | tkt [WP_068801789_1] | -
Transaldolase | Glyceraldehyde 3-phosphate + Sedoheptulose 7-phosphate ⇌ D-Erythrose 4-phosphate + D-Fructose 6-phosphate | cytosol | 2.2.1.2 | tal [WP_066493226_1] | -
Transketolase | D-Erythrose 4-phosphate + D-Xylulose 5-phosphate ⇌ D-Fructose 6-phosphate + Glyceraldehyde 3-phosphate | cytosol | 2.2.1.1 | tkt [WP_068801789_1] | -
Ribose-5-phosphate isomerase | Alpha-D-Ribose 5-phosphate ⇌ D-Ribulose 5-phosphate | cytosol | 5.3.1.6 | BN9444_RS12240 [WP_066490477_1] | -

Genes: gndA, pgl, rpe, BN9444_RS12240, tal, tkt

Subsystem: Pentose phosphate pathway